Cardiolipin Biosynthesis CL(a-13:0/i-21:0/i-18:0/a-21:0) (SMP0048373, PW049279)

Organism: Homo sapiens
Category: Disease

Description:
Cardiolipin (CL) is an important component of the inner mitochondrial membrane where it constitutes about 20% of the total lipid composition. It is essential for the optimal function of numerous enzymes that are involved in mitochondrial energy metabolism. (Wikipedia) Cardiolipin biosynthesis occurs mainly in the mitochondria, but there also exists an alternative synthesis route for CDP-diacylglycerol that takes place in the endoplasmic reticulum. This second route may supplement this pathway. All membrane-localized enzymes are coloured dark green in the image. First, dihydroxyacetone phosphate (or glycerone phosphate) from glycolysis is used by the cytosolic enzyme glycerol-3-phosphate dehydrogenase [NAD(+)] to synthesize sn-glycerol 3-phosphate. Second, the mitochondrial outer membrane enzyme glycerol-3-phosphate acyltransferase esterifies an acyl-group to the sn-1 position of sn-glycerol 3-phosphate to form 1-acyl-sn-glycerol 3-phosphate (lysophosphatidic acid or LPA). Third, the enzyme 1-acyl-sn-glycerol-3-phosphate acyltransferase converts LPA into phosphatidic acid (PA or 1,2-diacyl-sn-glycerol 3-phosphate) by esterifying an acyl-group to the sn-2 position of the glycerol backbone. PA is then transferred to the inner mitochondrial membrane to continue cardiolipin synthesis. Fourth, magnesium-dependent phosphatidate cytidylyltransferase catalyzes the conversion of PA into CDP-diacylglycerol. Fifth, CDP-diacylglycerol--glycerol-3-phosphate 3-phosphatidyltransferase synthesizes phosphatidylglycerophosphate (PGP). Sixth, phosphatidylglycerophosphatase and protein-tyrosine phosphatase dephosphorylates PGP to form phosphatidylglycerol (PG). Last, cardiolipin synthase catalyzes the synthesis of cardiolipin by transferring a phosphatidyl group from a second CDP-diacylglycerol to PG. It requires a divalent metal cation cofactor. Newly synthesized cardiolipins undergo remodeling, a process carried out by the enzyme tafazzin. A mutated tafazzin gene disrupts this post-synthetic remodeling and causes Barth syndrome (BTHS), an X-linked human disease (PMID: 16973164). BTHS patients seem to lack acyl specificity and consequently, many potential cardiolipin species can exist (PMID: 16226238).

Steps:
1. NADH + Dihydroxyacetone phosphate + Hydrogen Ion => NAD + Glycerol 3-phosphate; catalysed by Glycerol-3-phosphate dehydrogenase [NAD(+)], cytoplasmic (GPD1)
2. Anteisotridecanoyl-CoA + Glycerol 3-phosphate => Coenzyme A + LPA(a-13:0/0:0); catalysed by Glycerol-3-phosphate acyltransferase 1, mitochondrial (GPAM)
3. Isoheneicosanoyl-CoA + LPA(a-13:0/0:0) => Coenzyme A + PA(a-13:0/i-21:0); catalysed by 1-acyl-sn-glycerol-3-phosphate acyltransferase epsilon (AGPAT5)
4. Cytidine triphosphate + PA(a-13:0/i-21:0) => CDP-DG(a-13:0/i-21:0) + Pyrophosphate; catalysed by Phosphatidate cytidylyltransferase 2 (CDS2); EC 2.7.7.41
5. CDP-DG(a-13:0/i-21:0) + Glycerol 3-phosphate => Cytidine monophosphate + PGP(a-13:0/i-21:0); catalysed by CDP-diacylglycerol--glycerol-3-phosphate 3-phosphatidyltransferase, mitochondrial (PGS1); EC 2.7.8.5
6. PGP(a-13:0/i-21:0) + Water => PG(a-13:0/i-21:0) + Phosphate; catalysed by Phosphatidylglycerophosphatase and protein-tyrosine phosphatase 1 (PTPMT1)
7. PG(a-13:0/i-21:0) + CDP-DG(i-18:0/a-21:0) => Cytidine monophosphate + CL(a-13:0/i-21:0/i-18:0/a-21:0); catalysed by Cardiolipin synthase (CRLS1)

Linked pathways:
Glycolysis via Dihydroxyacetone phosphate

Proteins:
Phosphatidate cytidylyltransferase 2 (CDS2, O95674); Cardiolipin synthase (CRLS1, Q9UJA2); CDP-diacylglycerol--glycerol-3-phosphate 3-phosphatidyltransferase, mitochondrial (PGS1, Q32NB8); Glycerol-3-phosphate acyltransferase 1, mitochondrial (GPAM, Q9HCL2); Glycerol-3-phosphate dehydrogenase [NAD(+)], cytoplasmic (GPD1, P21695); Phosphatidylglycerophosphatase and protein-tyrosine phosphatase 1 (PTPMT1, Q8WUK0); 1-acyl-sn-glycerol-3-phosphate acyltransferase epsilon (AGPAT5, Q9NUQ2)

Metabolites:
Anteisotridecanoyl-CoA; CDP-DG(a-13:0/i-21:0); CDP-DG(i-18:0/a-21:0); CL(a-13:0/i-21:0/i-18:0/a-21:0); Coenzyme A; Cytidine monophosphate; Cytidine triphosphate; Dihydroxyacetone phosphate; Glycerol 3-phosphate; Hydrogen Ion; Isoheneicosanoyl-CoA; LPA(a-13:0/0:0); NAD; NADH; PA(a-13:0/i-21:0); PG(a-13:0/i-21:0); PGP(a-13:0/i-21:0); Phosphate; Pyrophosphate; Water

References:
PMID 16678169, PMID 21173190, PMID 22409430, PMID 18238778, PMID 16460752, PMID 24549054, PMID 7772607, PMID 14702039, PMID 17974005